Microbial metabolism in diverse environments - Eucyclogobius newberryi (tidewater goby)
KEGG pathway eny01120
Organism: Eucyclogobius newberryi (tidewater goby) (Eukaryotes > Animals > Fishes > other Teleostei)
Projected from a reference pathway through KEGG orthologs, so not all of it need apply to this organism.
Class: Pathway map

[Pentose phosphate pathway (Pentose phosphate cycle) (module M00004, complete in this genome)]
1) beta-D-Glucose 6-phosphate <=> D-Glucono-1,5-lactone 6-phosphate. beta-D-Glucose 6-phosphate + NADP+ <=> D-Glucono-1,5-lactone 6-phosphate + NADPH + H+ (R02736, EC 1.1.1.363, 1.1.1.49). Catalysed by hexose-6-phosphate dehydrogenase: h6pd (140365899).
2) D-Glucono-1,5-lactone 6-phosphate <=> 6-Phospho-D-gluconate. D-Glucono-1,5-lactone 6-phosphate + H2O <=> 6-Phospho-D-gluconate (R02035, EC 3.1.1.31). Catalysed by 6-phosphogluconolactonase: pgls (140358359).
3) 6-Phospho-D-gluconate <=> D-Ribulose 5-phosphate. 6-Phospho-D-gluconate + NADP+ <=> D-Ribulose 5-phosphate + CO2 + NADPH + H+ (R01528, EC 1.1.1.44). Catalysed by 6-phosphogluconate dehydrogenase: pgd (140363540). Alternatively: 6-Phospho-D-gluconate + NAD+ <=> D-Ribulose 5-phosphate + CO2 + NADH + H+ (R10221, EC 1.1.1.343). Catalysed by 6-phosphogluconate dehydrogenase: pgd.
4) D-Ribulose 5-phosphate <=> D-Xylulose 5-phosphate (R01529, EC 5.1.3.1). Catalysed by ribulose-phosphate 3-epimerase: rpe (140359568).
5) From the product of step 3: D-Ribulose 5-phosphate <=> D-Ribose 5-phosphate. D-Ribose 5-phosphate <=> D-Ribulose 5-phosphate (R01056, EC 5.3.1.6). Catalysed by ribose 5-phosphate isomerase A: rpia (140370748).
6) D-Ribose 5-phosphate + D-Xylulose 5-phosphate <=> Sedoheptulose 7-phosphate + D-Glyceraldehyde 3-phosphate. Sedoheptulose 7-phosphate + D-Glyceraldehyde 3-phosphate <=> D-Ribose 5-phosphate + D-Xylulose 5-phosphate (R01641, EC 2.2.1.1). Catalysed by transketolase: tktb (140363336).
7) Sedoheptulose 7-phosphate + D-Glyceraldehyde 3-phosphate <=> D-Erythrose 4-phosphate + D-Fructose 6-phosphate (R08575, EC 2.2.1.2). Catalysed by transaldolase: taldo1 (140381209).
8) D-Erythrose 4-phosphate + D-Xylulose 5-phosphate <=> D-Fructose 6-phosphate + D-Glyceraldehyde 3-phosphate. D-Fructose 6-phosphate + D-Glyceraldehyde 3-phosphate <=> D-Erythrose 4-phosphate + D-Xylulose 5-phosphate (R01067, EC 2.2.1.1). Catalysed by transketolase: tktb.
9) D-Fructose 6-phosphate <=> alpha-D-Glucose 6-phosphate. alpha-D-Glucose 6-phosphate <=> D-Fructose 6-phosphate (R13199, EC 5.3.1.9). Catalysed by glucose-6-phosphate isomerase: 140348739, gpib (140381085).
10) alpha-D-Glucose 6-phosphate <=> beta-D-Glucose 6-phosphate (R02739, EC 5.3.1.9). Catalysed by glucose-6-phosphate isomerase: 140348739, gpib.

[Reductive pentose phosphate cycle (Calvin cycle) (module M00165, partly present)]
1) CO2 + D-Ribulose 1,5-bisphosphate <=> 3-Phospho-D-glycerate. Reaction R00024. No gene is listed for this step.
2) 3-Phospho-D-glycerate <=> 3-Phospho-D-glyceroyl phosphate. ATP + 3-Phospho-D-glycerate <=> ADP + 3-Phospho-D-glyceroyl phosphate (R01512, EC 2.7.2.3). Catalysed by phosphoglycerate kinase: pgk1 (140360683).
3) 3-Phospho-D-glyceroyl phosphate <=> D-Glyceraldehyde 3-phosphate. D-Glyceraldehyde 3-phosphate + Orthophosphate + NAD+ <=> 3-Phospho-D-glyceroyl phosphate + NADH + H+ (R01061, EC 1.2.1.12). Catalysed by glyceraldehyde 3-phosphate dehydrogenase (phosphorylating): 140362195, gapdh (140373497).
4) D-Glyceraldehyde 3-phosphate <=> Glycerone phosphate (R01015, EC 5.3.1.1). Catalysed by triosephosphate isomerase (TIM): tpi1b (140373765).
5) D-Glyceraldehyde 3-phosphate + Glycerone phosphate <=> D-Fructose 1,6-bisphosphate. D-Fructose 1,6-bisphosphate <=> Glycerone phosphate + D-Glyceraldehyde 3-phosphate (R01068, EC 4.1.2.13). Catalysed by fructose-bisphosphate aldolase, class I: aldob (140354541), aldocb (140360759), aldoab (140369287), aldoca (140380219).
6) D-Fructose 1,6-bisphosphate <=> D-Fructose 6-phosphate. D-Fructose 1,6-bisphosphate + H2O <=> D-Fructose 6-phosphate + Orthophosphate (R00762, EC 3.1.3.11). Catalysed by fructose-1,6-bisphosphatase I: 140347155, fbp2 (140347197), fbp1b (140367791).
7) D-Fructose 6-phosphate + D-Glyceraldehyde 3-phosphate <=> D-Erythrose 4-phosphate + D-Xylulose 5-phosphate. Reaction R01067 (tktb), as in step 8 of module M00004.
8) D-Erythrose 4-phosphate + Glycerone phosphate <=> Sedoheptulose 1,7-bisphosphate. Sedoheptulose 1,7-bisphosphate <=> Glycerone phosphate + D-Erythrose 4-phosphate (R01829, EC 4.1.2.13). Catalysed by fructose-bisphosphate aldolase, class I: aldob, aldocb, aldoab, aldoca.
9) From the product of step 7: D-Erythrose 4-phosphate + D-Fructose 6-phosphate <=> Sedoheptulose 7-phosphate + D-Glyceraldehyde 3-phosphate. Reaction R08575 (taldo1), as in step 7 of module M00004.
10) From the product of step 8: Sedoheptulose 1,7-bisphosphate <=> Sedoheptulose 7-phosphate. Reaction R01845. No gene is listed for this step.
11) Sedoheptulose 7-phosphate + D-Glyceraldehyde 3-phosphate <=> D-Ribose 5-phosphate + D-Xylulose 5-phosphate. Reaction R01641 (tktb), as in step 6 of module M00004.
12) D-Ribose 5-phosphate <=> D-Ribulose 5-phosphate. Reaction R01056 (rpia), as in step 5 of module M00004.
13) From the product of step 11: D-Xylulose 5-phosphate <=> D-Ribulose 5-phosphate. Reaction R01529 (rpe), as in step 4 of module M00004.
14) D-Ribulose 5-phosphate <=> D-Ribulose 1,5-bisphosphate. Reaction R01523. No gene is listed for this step.

[Further reactions]
Acetyl-CoA <=> Malonyl-CoA. ATP + Acetyl-CoA + HCO3- <=> ADP + Orthophosphate + Malonyl-CoA (R00742, EC 6.4.1.2). Catalysed by acetyl-CoA carboxylase / biotin carboxylase 2: acacb (140347212); acetyl-CoA carboxylase / biotin carboxylase 1: acaca (140360971).
3-Hydroxypropionyl-CoA <=> Propenoyl-CoA. 3-Hydroxypropionyl-CoA <=> Propenoyl-CoA + H2O (R03045, EC 4.2.1.17). Catalysed by enoyl-CoA hydratase: echs1 (140350936); enoyl-CoA hydratase / 3-hydroxyacyl-CoA dehydrogenase / 3,2-trans-enoyl-CoA isomerase: ehhadh (140359456); enoyl-CoA hydratase / long-chain 3-hydroxyacyl-CoA dehydrogenase: hadhaa (140360147), hadhab (140370477).
Propanoyl-CoA <=> (S)-Methylmalonyl-CoA. ATP + Propanoyl-CoA + HCO3- <=> ADP + Orthophosphate + (S)-Methylmalonyl-CoA (R01859, EC 6.4.1.3). Catalysed by propionyl-CoA carboxylase alpha subunit: pcca (140350777); propionyl-CoA carboxylase beta subunit: pccb (140370594).
(S)-Methylmalonyl-CoA <=> (R)-Methylmalonyl-CoA. (R)-Methylmalonyl-CoA <=> (S)-Methylmalonyl-CoA (R02765, EC 5.1.99.1). Catalysed by methylmalonyl-CoA/ethylmalonyl-CoA epimerase: mcee (140380807).
(R)-Methylmalonyl-CoA <=> Succinyl-CoA (R00833, EC 5.4.99.2). Catalysed by methylmalonyl-CoA mutase: mmut (140355224).
Succinate <=> Fumarate. Quinone + Succinate <=> Hydroquinone + Fumarate (R02164, EC 1.3.5.1). Catalysed by succinate dehydrogenase (ubiquinone) flavoprotein subunit: sdha (140374514); succinate dehydrogenase (ubiquinone) iron-sulfur subunit: 140363208, sdhb (140365710); succinate dehydrogenase (ubiquinone) cytochrome b560 subunit: sdhc (140355951); succinate dehydrogenase (ubiquinone) membrane anchor subunit: sdhdb (140367600).
Fumarate <=> (S)-Malate. (S)-Malate <=> Fumarate + H2O (R01082, EC 4.2.1.2). Catalysed by fumarate hydratase, class II: fh (140353439).
Crotonoyl-CoA <=> (S)-3-Hydroxybutanoyl-CoA. (S)-3-Hydroxybutanoyl-CoA <=> Crotonoyl-CoA + H2O (R03026, EC 4.2.1.17). Catalysed by enoyl-CoA hydratase: echs1; enoyl-CoA hydratase / 3-hydroxyacyl-CoA dehydrogenase / 3,2-trans-enoyl-CoA isomerase: ehhadh; enoyl-CoA hydratase / long-chain 3-hydroxyacyl-CoA dehydrogenase: hadhaa, hadhab.
(S)-3-Hydroxybutanoyl-CoA <=> Acetoacetyl-CoA. (S)-3-Hydroxybutanoyl-CoA + NAD+ <=> Acetoacetyl-CoA + NADH + H+ (R01975, EC 1.1.1.35). Catalysed by 3-hydroxyacyl-CoA dehydrogenase: hadh (140377059); enoyl-CoA hydratase / 3-hydroxyacyl-CoA dehydrogenase / 3,2-trans-enoyl-CoA isomerase: ehhadh.
Acetoacetyl-CoA <=> Acetyl-CoA. 2 Acetyl-CoA <=> CoA + Acetoacetyl-CoA (R00238, EC 2.3.1.9). Catalysed by acetyl-CoA C-acetyltransferase: 140361010.
Pyruvate <=> Oxaloacetate. ATP + Pyruvate + HCO3- <=> ADP + Orthophosphate + Oxaloacetate (R00344, EC 6.4.1.1). Catalysed by pyruvate carboxylase: 140372094.
Oxaloacetate <=> (S)-Malate. (S)-Malate + NAD+ <=> Oxaloacetate + NADH + H+ (R00342, EC 1.1.1.37). Catalysed by malate dehydrogenase: mdh1ab (140351186), 140377313; malate dehydrogenase: 140374097.
2-Oxoglutarate <=> Isocitrate. Isocitrate + NADP+ <=> 2-Oxoglutarate + CO2 + NADPH + H+ (R00267, EC 1.1.1.42). Catalysed by isocitrate dehydrogenase: idh2 (140349211), idh1 (140359770).
Isocitrate <=> cis-Aconitate. Isocitrate <=> cis-Aconitate + H2O (R01900, EC 4.2.1.3). Catalysed by aconitate hydratase: aco2 (140369271), aco1 (140371422).
cis-Aconitate <=> Citrate. Citrate <=> cis-Aconitate + H2O (R01325, EC 4.2.1.3). Catalysed by aconitate hydratase: aco2, aco1.
Citrate <=> Acetyl-CoA. ATP + Citrate + CoA <=> ADP + Orthophosphate + Acetyl-CoA + Oxaloacetate (R00352, EC 2.3.3.8). Catalysed by ATP citrate (pro-S)-lyase: aclya (140358108), 140368589.
(2S)-Ethylmalonyl-CoA <=> (2R)-Ethylmalonyl-CoA (R09979, EC 5.1.99.1). Catalysed by methylmalonyl-CoA/ethylmalonyl-CoA epimerase: mcee.
Oxaloacetate + Acetyl-CoA <=> Citrate. Citrate + CoA <=> Acetyl-CoA + H2O + Oxaloacetate (R00351, EC 2.3.3.1). Catalysed by citrate synthase: cs (140362939).
Isocitrate <=> Oxalosuccinate. Isocitrate + NADP+ <=> Oxalosuccinate + NADPH + H+ (R01899, EC 1.1.1.42). Catalysed by isocitrate dehydrogenase: idh2, idh1.
Oxalosuccinate <=> 2-Oxoglutarate. Oxalosuccinate <=> 2-Oxoglutarate + CO2 (R00268, EC 1.1.1.42). Catalysed by isocitrate dehydrogenase: idh2, idh1.
2-Oxoglutarate <=> L-Glutamate. L-Glutamate + NADP+ + H2O <=> 2-Oxoglutarate + Ammonia + NADPH + H+ (R00248, EC 1.4.1.3). Catalysed by glutamate dehydrogenase (NAD(P)+): 140350971, glud1b (140369324).
Glutaryl-CoA <=> Crotonoyl-CoA. Glutaryl-CoA + Electron-transferring flavoprotein <=> Crotonoyl-CoA + Reduced electron-transferring flavoprotein + CO2 (R02488, EC 1.3.8.6). Catalysed by glutaryl-CoA dehydrogenase: 140377572.
L-2-Aminoadipate <=> 2-Oxoadipate. L-2-Aminoadipate + 2-Oxoglutarate <=> 2-Oxoadipate + L-Glutamate (R01939, EC 2.6.1.39). Catalysed by kynurenine/2-aminoadipate aminotransferase: aadat (140371687).
Glycine <=> L-Serine. 5,10-Methylenetetrahydrofolate + Glycine + H2O <=> Tetrahydrofolate + L-Serine (R00945, EC 2.1.2.1). Catalysed by glycine hydroxymethyltransferase: shmt1 (140358735), shmt2 (140365352).
L-Serine <=> Hydroxypyruvate. L-Serine + Glyoxylate <=> Hydroxypyruvate + Glycine (R00588, EC 2.6.1.45). Catalysed by alanine-glyoxylate transaminase / serine-glyoxylate transaminase / serine-pyruvate transaminase: agxta (140354061), agxtb (140356500).
Hydroxypyruvate <=> D-Glycerate. D-Glycerate + NAD+ <=> Hydroxypyruvate + NADH + H+ (R01388, EC 1.1.1.81). Catalysed by glyoxylate/hydroxypyruvate reductase: 140354570, grhprb (140377827).
D-Glycerate <=> 2-Phospho-D-glycerate. D-Glycerate + ATP <=> 2-Phospho-D-glycerate + ADP (R08572, EC 2.7.1.165). Catalysed by glycerate 2-kinase: glyctk (140365904).
2-Phospho-D-glycerate <=> Phosphoenolpyruvate. 2-Phospho-D-glycerate <=> Phosphoenolpyruvate + H2O (R00658, EC 4.2.1.11). Catalysed by enolase 1/2/3: 140362224, eno1a (140363520), eno1b (140365822), eno3 (140372065), 140373918.
5-Carboxy-2-pentenoyl-CoA <=> (3S)-3-Hydroxyadipyl-CoA. 5-Carboxy-2-pentenoyl-CoA + H2O <=> (3S)-3-Hydroxyadipyl-CoA (R06942, EC 4.2.1.17). Catalysed by enoyl-CoA hydratase: echs1; enoyl-CoA hydratase / 3-hydroxyacyl-CoA dehydrogenase / 3,2-trans-enoyl-CoA isomerase: ehhadh; enoyl-CoA hydratase / long-chain 3-hydroxyacyl-CoA dehydrogenase: hadhaa, hadhab.
(3S)-3-Hydroxyadipyl-CoA <=> 3-Oxoadipyl-CoA. (3S)-3-Hydroxyadipyl-CoA + NAD+ <=> 3-Oxoadipyl-CoA + NADH + H+ (R06941, EC 1.1.1.35). Catalysed by 3-hydroxyacyl-CoA dehydrogenase: hadh; enoyl-CoA hydratase / 3-hydroxyacyl-CoA dehydrogenase / 3,2-trans-enoyl-CoA isomerase: ehhadh.
Oxaloacetate <=> L-Aspartate. L-Aspartate + 2-Oxoglutarate <=> Oxaloacetate + L-Glutamate (R00355, EC 2.6.1.1). Catalysed by aspartate aminotransferase, cytoplasmic: got1l1 (140346994), got1 (140350788), 140377213; aspartate aminotransferase, mitochondrial: 140380925.
Acetate <=> Acetyl-CoA. ATP + Acetate + CoA <=> AMP + Diphosphate + Acetyl-CoA (R00235, EC 6.2.1.1). Catalysed by acetyl-CoA synthetase: acss2l (140356010), acss1 (140357850), 140362614.
Formate + Tetrahydrofolate <=> 10-Formyltetrahydrofolate. Tetrahydrofolate + Formate + ATP <=> ADP + Orthophosphate + 10-Formyltetrahydrofolate (R00943, EC 6.3.4.3). Catalysed by methylenetetrahydrofolate dehydrogenase (NADP+) / methenyltetrahydrofolate cyclohydrolase / formyltetrahydrofolate synthetase: 140370216.
10-Formyltetrahydrofolate <=> 5,10-Methenyltetrahydrofolate. 5,10-Methenyltetrahydrofolate + H2O <=> 10-Formyltetrahydrofolate + H+ (R01655, EC 3.5.4.9). Catalysed by methylenetetrahydrofolate dehydrogenase (NADP+) / methenyltetrahydrofolate cyclohydrolase / formyltetrahydrofolate synthetase: 140370216.
5,10-Methenyltetrahydrofolate <=> 5,10-Methylenetetrahydrofolate. 5,10-Methylenetetrahydrofolate + NADP+ <=> 5,10-Methenyltetrahydrofolate + NADPH (R01220, EC 1.5.1.5). Catalysed by methylenetetrahydrofolate dehydrogenase (NADP+) / methenyltetrahydrofolate cyclohydrolase / formyltetrahydrofolate synthetase: 140370216.
(2R)-3-Sulfolactate <=> 3-Sulfopyruvate. (2R)-3-Sulfolactate + NAD+ <=> 3-Sulfopyruvate + NADH + H+ (R07136, EC 1.1.1.37). Catalysed by malate dehydrogenase: mdh1ab, 140377313; malate dehydrogenase: 140374097.
3-Oxopropanoate <=> Acetyl-CoA. 3-Oxopropanoate + CoA + NAD+ <=> Acetyl-CoA + CO2 + NADH + H+ (R00705, EC 1.2.1.18, 1.2.1.27). Catalysed by malonate-semialdehyde dehydrogenase (acetylating) / methylmalonate-semialdehyde dehydrogenase: 140354787, aldh6a1 (140370592).
3-Oxopropanoate <=> Acetyl-CoA. 3-Oxopropanoate + CoA + NADP+ <=> Acetyl-CoA + CO2 + NADPH + H+ (R00706, EC 1.2.1.18). Catalysed by malonate-semialdehyde dehydrogenase (acetylating) / methylmalonate-semialdehyde dehydrogenase: 140354787, aldh6a1.
Glycerone <=> Glycerone phosphate. ATP + Glycerone <=> ADP + Glycerone phosphate (R01011, EC 2.7.1.29). Catalysed by triose/dihydroxyacetone kinase / FAD-AMP lyase (cyclizing): tkfc (140371640).
D-Fructose 6-phosphate <=> D-Fructose 1,6-bisphosphate. ATP + D-Fructose 6-phosphate <=> ADP + D-Fructose 1,6-bisphosphate (R00756, EC 2.7.1.11). Catalysed by 6-phosphofructokinase 1: 140355903, pfkla (140359466), 140363463, pfkpa (140364389), pfkmb (140365229).
(S)-Malate <=> Pyruvate + CO2. (S)-Malate + NADP+ <=> Pyruvate + CO2 + NADPH + H+ (R00216, EC 1.1.1.40). Catalysed by malate dehydrogenase (oxaloacetate-decarboxylating)(NADP+): me3 (140359641), me1 (140373935).
Sulfate <=> Adenylyl sulfate. ATP + Sulfate <=> Diphosphate + Adenylyl sulfate (R00529, EC 2.7.7.4). Catalysed by 3'-phosphoadenosine 5'-phosphosulfate synthase: 140351089, papss1 (140377483).
Adenylyl sulfate <=> 3'-Phosphoadenylyl sulfate. ATP + Adenylyl sulfate <=> ADP + 3'-Phosphoadenylyl sulfate (R00509, EC 2.7.1.25). Catalysed by 3'-phosphoadenosine 5'-phosphosulfate synthase: 140351089, papss1.
Acetaldehyde <=> Acetate. Acetaldehyde + NAD+ + H2O <=> Acetate + NADH + H+ (R00710, EC 1.2.1.3). Catalysed by aldehyde dehydrogenase (NAD+): aldh16a1 (140358615), aldh3a2b (140360545), 140368915, 140368925, 140373663; aldehyde dehydrogenase family 9 member A1: aldh9a1a.1 (140353684), aldh9a1b (140356304), 140372678; aldehyde dehydrogenase family 7 member A1: aldh7a1 (140353372).
Acetaldehyde <=> Acetate. Acetaldehyde + NADP+ + H2O <=> Acetate + NADPH + H+ (R00711, EC 1.2.1.5). Catalysed by aldehyde dehydrogenase (NAD(P)+): aldh3b4 (140347030), aldh3b1 (140357871).
Glycolate <=> Glyoxylate. Glycolate + NADP+ <=> Glyoxylate + NADPH + H+ (R00465, EC 1.1.1.79). Catalysed by glyoxylate/hydroxypyruvate reductase: 140354570, grhprb.
Glycolate <=> Glyoxylate. Glycolate + Oxygen <=> Glyoxylate + Hydrogen peroxide (R00475, EC 1.1.3.15). Catalysed by (S)-2-hydroxy-acid oxidase: hao1 (140357560), hao2 (140359838).
Succinate <=> Succinyl-CoA. ITP + Succinate + CoA <=> IDP + Orthophosphate + Succinyl-CoA (R00727, EC 6.2.1.4). Catalysed by succinyl-CoA synthetase alpha subunit: suclg1 (140377251); succinyl-CoA synthetase beta subunit: sucla2 (140359998), suclg2 (140365312).
Fumarate + Acetoacetate <=> 4-Fumarylacetoacetate. Acetoacetate + Fumarate <=> 4-Fumarylacetoacetate + H2O (R01364, EC 3.7.1.2). Catalysed by fumarylacetoacetase: fah (140381364).
Pyruvate <=> Phosphoenolpyruvate. ATP + Pyruvate <=> ADP + Phosphoenolpyruvate (R00200, EC 2.7.1.40). Catalysed by pyruvate kinase: pkmb (140349594), pklr (140373951), pkma (140381345).
Pyruvate <=> Acetyl-CoA. Pyruvate + CoA + NAD+ <=> Acetyl-CoA + CO2 + NADH + H+ (R00209, EC 1.2.1.104). Catalysed by pyruvate dehydrogenase E1 component subunit alpha: pdha1a (140360817), 140364371; pyruvate dehydrogenase E1 component subunit beta: pdhb (140354754); dihydrolipoyl dehydrogenase: dld (140348687); pyruvate dehydrogenase E2 component (dihydrolipoyllysine-residue acetyltransferase): dlat (140360788).
Succinate semialdehyde <=> Succinate. Succinate semialdehyde + NAD+ + H2O <=> Succinate + NADH + H+ (R00713, EC 1.2.1.24). Catalysed by succinate-semialdehyde dehydrogenase: aldh5a1 (140374025).
Oxaloacetate <=> Phosphoenolpyruvate. GTP + Oxaloacetate <=> GDP + Phosphoenolpyruvate + CO2 (R00431, EC 4.1.1.32). Catalysed by phosphoenolpyruvate carboxykinase (GTP): pck1 (140345113), 140364392.
Oxaloacetate <=> Phosphoenolpyruvate. ITP + Oxaloacetate <=> IDP + Phosphoenolpyruvate + CO2 (R00726, EC 4.1.1.32). Catalysed by phosphoenolpyruvate carboxykinase (GTP): pck1, 140364392.
L-Glutamate <=> 2-Oxoglutarate. L-Glutamate + NAD+ + H2O <=> 2-Oxoglutarate + Ammonia + NADH + H+ (R00243, EC 1.4.1.3). Catalysed by glutamate dehydrogenase (NAD(P)+): 140350971, glud1b.
2-Oxoglutarate <=> Succinyl-CoA. 2-Oxoglutarate + CoA + NAD+ <=> Succinyl-CoA + CO2 + NADH + H+ (R08549, EC 1.2.1.105). Catalysed by 2-oxoglutarate dehydrogenase E1 component: ogdhb (140367716); dihydrolipoyl dehydrogenase: dld; 2-oxoglutarate dehydrogenase E2 component (dihydrolipoamide succinyltransferase): 140357512, dlst (140370178).
L-Glutamate <=> 4-Aminobutanoate. L-Glutamate <=> 4-Aminobutanoate + CO2 (R00261, EC 4.1.1.15). Catalysed by glutamate decarboxylase: gad2 (140364753).
4-Aminobutanoate <=> Succinate semialdehyde. 4-Aminobutanoate + 2-Oxoglutarate <=> Succinate semialdehyde + L-Glutamate (R01648, EC 2.6.1.19). Catalysed by 4-aminobutyrate aminotransferase / (S)-3-amino-2-methylpropionate transaminase: abat (140357827).
L-Glutamate <=> L-Glutamyl-tRNA(Glu). tRNA(Glu) + L-Glutamate + ATP <=> L-Glutamyl-tRNA(Glu) + Diphosphate + AMP (R05578, EC 6.1.1.17). Catalysed by glutamyl-tRNA synthetase: ears2 (140378295); bifunctional glutamyl/prolyl-tRNA synthetase: eprs1 (140381743).
5-Aminolevulinate <=> Porphobilinogen. 2 5-Aminolevulinate <=> Porphobilinogen + 2 H2O (R00036, EC 4.2.1.24). Catalysed by porphobilinogen synthase: alad (140367425).
Porphobilinogen <=> Hydroxymethylbilane. 4 Porphobilinogen + H2O <=> Hydroxymethylbilane + 4 Ammonia (R00084, EC 2.5.1.61). Catalysed by hydroxymethylbilane synthase: 140367806.
Isocitrate <=> 2-Oxoglutarate. Isocitrate + NAD+ <=> 2-Oxoglutarate + CO2 + NADH + H+ (R00709, EC 1.1.1.41). Catalysed by isocitrate dehydrogenase (NAD+): idh3g (140363440), idh3b (140372438), idh3a (140381231).
3-Phospho-D-glycerate <=> 3-Phosphonooxypyruvate. 3-Phospho-D-glycerate + NAD+ <=> 3-Phosphonooxypyruvate + NADH + H+ (R01513, EC 1.1.1.95). Catalysed by D-3-phosphoglycerate dehydrogenase / 2-oxoglutarate reductase: phgdh (140359481).
L-Pipecolate <=> (S)-2,3,4,5-Tetrahydropyridine-2-carboxylate. L-Pipecolate + Oxygen <=> (S)-2,3,4,5-Tetrahydropyridine-2-carboxylate + Hydrogen peroxide (R02204, EC 1.5.3.7). Catalysed by sarcosine oxidase / L-pipecolate oxidase: pipox (140369007).
L-2-Aminoadipate 6-semialdehyde <=> L-2-Aminoadipate. L-2-Aminoadipate 6-semialdehyde + NAD+ + H2O <=> L-2-Aminoadipate + NADH + H+ (R03102, EC 1.2.1.31). Catalysed by aldehyde dehydrogenase family 7 member A1: aldh7a1.
L-2-Aminoadipate 6-semialdehyde <=> L-2-Aminoadipate. L-2-Aminoadipate 6-semialdehyde + NADP+ + H2O <=> L-2-Aminoadipate + NADPH + H+ (R03103, EC 1.2.1.31). Catalysed by aldehyde dehydrogenase family 7 member A1: aldh7a1.
L-Serine <=> 5,10-Methylenetetrahydromethanopterin. L-Serine + 5,6,7,8-Tetrahydromethanopterin <=> 5,10-Methylenetetrahydromethanopterin + Glycine + H2O (R09099, EC 2.1.2.1). Catalysed by glycine hydroxymethyltransferase: shmt1, shmt2.
2-Phospho-D-glycerate <=> 3-Phospho-D-glycerate (R01518, EC 5.4.2.11). Catalysed by 2,3-bisphosphoglycerate-dependent phosphoglycerate mutase: 140350997, pgam2 (140368284), pgam1b (140378093); bisphosphoglycerate/phosphoglycerate mutase: bpgm (140349312).
alpha-D-Glucose 6-phosphate <=> beta-D-Fructose 6-phosphate (R02740, EC 5.3.1.9). Catalysed by glucose-6-phosphate isomerase: 140348739, gpib.
Homogentisate <=> 4-Maleylacetoacetate. Homogentisate + Oxygen <=> 4-Maleylacetoacetate (R02519, EC 1.13.11.5). Catalysed by homogentisate 1,2-dioxygenase: hgd (140364516).
4-Maleylacetoacetate <=> 4-Fumarylacetoacetate (R03181, EC 5.2.1.2). Catalysed by maleylacetoacetate isomerase: gstz1 (140370374).
3-Fumarylpyruvate <=> Fumarate + Pyruvate. 3-Fumarylpyruvate + H2O <=> Fumarate + Pyruvate (R01085, EC 3.7.1.5). Catalysed by acylpyruvate hydrolase: fahd1 (140358502).
Gentisate aldehyde <=> 2,5-Dihydroxybenzoate. 2,5-Dihydroxybenzoate + Hydrogen peroxide <=> Gentisate aldehyde + Oxygen + H2O (R02657, EC 1.2.3.1). Catalysed by aldehyde oxidase: aox6 (140362113), aox5 (140364181).
S-(Hydroxymethyl)glutathione <=> S-Formylglutathione. S-(Hydroxymethyl)glutathione + NAD+ <=> S-Formylglutathione + NADH + H+ (R06983, EC 1.1.1.284). Catalysed by S-(hydroxymethyl)glutathione dehydrogenase / alcohol dehydrogenase: adh5 (140349088), 140370419, 140370420, 140370421.
S-Formylglutathione <=> Formate. S-Formylglutathione + H2O <=> Formate + Glutathione (R00527, EC 3.1.2.12). Catalysed by S-formylglutathione hydrolase: esd (140359999).
5-Methyltetrahydrofolate <=> 5,10-Methylenetetrahydrofolate. 5-Methyltetrahydrofolate + NADP+ <=> 5,10-Methylenetetrahydrofolate + NADPH + H+ (R01224, EC 1.5.1.53). Catalysed by methylenetetrahydrofolate reductase (NADPH): mthfr (140363016).
D-Gluconic acid <=> 6-Phospho-D-gluconate. ATP + D-Gluconic acid <=> ADP + 6-Phospho-D-gluconate (R01737, EC 2.7.1.12). Catalysed by gluconokinase: 140347035.
Xanthine <=> Urate. Xanthine + NAD+ + H2O <=> Urate + NADH + H+ (R02103, EC 1.17.1.4). Catalysed by xanthine dehydrogenase/oxidase: xdh (140367190).
Urate <=> 5-Hydroxyisourate. Urate + Oxygen + H2O <=> 5-Hydroxyisourate + Hydrogen peroxide (R02106, EC 1.7.3.3). Catalysed by urate oxidase: uox (140353853).
5-Hydroxyisourate <=> 5-Hydroxy-2-oxo-4-ureido-2,5-dihydro-1H-imidazole-5-carboxylate. 5-Hydroxyisourate + H2O <=> 5-Hydroxy-2-oxo-4-ureido-2,5-dihydro-1H-imidazole-5-carboxylate (R06601, EC 3.5.2.17). Catalysed by 5-hydroxyisourate hydrolase: urahb (140349015), uraha (140381662).
(S)-Allantoin <=> Allantoate. (S)-Allantoin + H2O <=> Allantoate (R02425, EC 3.5.2.5). Catalysed by allantoinase: 140354139.
Allantoate <=> (S)-Ureidoglycolate + Urea. Allantoate + H2O <=> (S)-Ureidoglycolate + Urea (R02422, EC 3.5.3.4). Catalysed by allantoicase: allc (140377303).
Ammonia <=> L-Glutamine. ATP + L-Glutamate + Ammonia <=> ADP + Orthophosphate + L-Glutamine (R00253, EC 6.3.1.2). Catalysed by glutamine synthetase: 140353666, 140370890, 140381486, 140381605.
1,3,7-Trimethyluric acid <=> 3,6,8-Trimethylallantoin. 1,3,7-Trimethyluric acid + Oxygen + 2 H2O <=> 3,6,8-Trimethylallantoin + CO2 + Hydrogen peroxide (R07981, EC 1.7.3.3). Catalysed by urate oxidase: uox.
3'-Phosphoadenylyl sulfate <=> Adenylyl sulfate. 3'-Phosphoadenylyl sulfate + H2O <=> Adenylyl sulfate + Orthophosphate (R00508, EC 3.1.3.7). Catalysed by 3'(2'), 5'-bisphosphate nucleotidase: bpnt1 (140360268); Golgi-resident PAP phosphatase: 140356150.
Sulfite <=> Sulfate. Sulfite + Oxygen + H2O <=> Sulfate + Hydrogen peroxide (R00533, EC 1.8.3.1). Catalysed by sulfite oxidase: suox (140365264).
Hydrogen sulfide <=> S-Sulfanylglutathione. Hydrogen sulfide + Glutathione + Quinone <=> S-Sulfanylglutathione + Hydroquinone (R11929, EC 1.8.5.8). Catalysed by eukaryotic sulfide quinone oxidoreductase: sqor (140348985).
S-Sulfanylglutathione <=> Sulfite. S-Sulfanylglutathione + Oxygen + H2O <=> Glutathione + Sulfite (R08678, EC 1.13.11.18). Catalysed by sulfur dioxygenase: ethe1 (140374303).
Methanethiol <=> Hydrogen sulfide. Methanethiol + Oxygen + H2O <=> Hydrogen sulfide + Formaldehyde + Hydrogen peroxide (R01851, EC 1.8.3.4). Catalysed by methanethiol oxidase: selenbp1 (140373889).
Carbamoyl phosphate <=> Ammonia + CO2. 2 ATP + Ammonia + CO2 + H2O <=> 2 ADP + Orthophosphate + Carbamoyl phosphate (R00149, EC 6.3.4.16). Catalysed by carbamoyl-phosphate synthase (ammonia): cps1 (140359872).
D-Glucose 1-phosphate <=> UDP-glucose. UTP + D-Glucose 1-phosphate <=> Diphosphate + UDP-glucose (R00289, EC 2.7.7.9). Catalysed by UTP--glucose-1-phosphate uridylyltransferase: ugp2b (140351045).
UDP-glucose <=> UDP-glucuronate. UDP-glucose + H2O + 2 NAD+ <=> UDP-glucuronate + 2 NADH + 2 H+ (R00286, EC 1.1.1.22). Catalysed by UDPglucose 6-dehydrogenase: ugdh (140378226).
O-Phospho-L-serine <=> L-Serine. O-Phospho-L-serine + H2O <=> L-Serine + Orthophosphate (R00582, EC 3.1.3.3). Catalysed by phosphoserine phosphatase: psph (140370888).
Ethanol <=> Acetaldehyde. Ethanol + NADP+ <=> Acetaldehyde + NADPH + H+ (R00746, EC 1.1.1.2). Catalysed by alcohol dehydrogenase (NADP+): akr1a1a (140346416), akr1a1b (140354164).
Ethanol <=> Acetaldehyde. Ethanol + NAD+ <=> Acetaldehyde + NADH + H+ (R00754, EC 1.1.1.1). Catalysed by S-(hydroxymethyl)glutathione dehydrogenase / alcohol dehydrogenase: adh5, 140370419, 140370420, 140370421.
D-Fructose <=> D-Fructose 1-phosphate. ATP + D-Fructose <=> ADP + D-Fructose 1-phosphate (R00866, EC 2.7.1.3). Catalysed by ketohexokinase: khk (140354830).
D-Fructose 1-phosphate <=> Glycerone phosphate. D-Fructose 1-phosphate <=> Glycerone phosphate + D-Glyceraldehyde (R02568, EC 4.1.2.13). Catalysed by fructose-bisphosphate aldolase, class I: aldob, aldocb, aldoab, aldoca.
alpha-D-Glucose <=> beta-D-Glucose (R01602, EC 5.1.3.3). Catalysed by aldose 1-epimerase: galm (140351469).
D-Glucono-1,5-lactone <=> D-Gluconic acid. D-Glucono-1,5-lactone + H2O <=> D-Gluconic acid (R01519, EC 3.1.1.17). Catalysed by gluconolactonase: rgn (140351543).
beta-D-Glucose <=> beta-D-Glucose 6-phosphate. ATP + beta-D-Glucose <=> ADP + beta-D-Glucose 6-phosphate (R01600, EC 2.7.1.1, 2.7.1.2). Catalysed by hexokinase: 140378257; glucokinase: gck (140346880).
beta-D-Glucose <=> beta-D-Glucose 6-phosphate. beta-D-Glucose + ADP <=> beta-D-Glucose 6-phosphate + AMP (R09086, EC 2.7.1.147). Catalysed by ADP-dependent glucokinase: adpgk (140348978), adpgk2 (140381092).
alpha-D-Glucose <=> alpha-D-Glucose 6-phosphate. ATP + alpha-D-Glucose <=> ADP + alpha-D-Glucose 6-phosphate (R01786, EC 2.7.1.1, 2.7.1.2). Catalysed by hexokinase: 140378257; glucokinase: gck.
alpha-D-Glucose <=> alpha-D-Glucose 6-phosphate. alpha-D-Glucose + ADP <=> alpha-D-Glucose 6-phosphate + AMP (R09085, EC 2.7.1.147). Catalysed by ADP-dependent glucokinase: adpgk, adpgk2.
D-Glucose 1-phosphate <=> alpha-D-Glucose 6-phosphate (R00959, EC 5.4.2.2). Catalysed by phosphoglucomutase: pgm1 (140353429), 140356289; phosphoglucomutase / phosphopentomutase: pgm2 (140377639).
Butanoyl-CoA <=> Crotonoyl-CoA. Butanoyl-CoA + FAD <=> FADH2 + Crotonoyl-CoA (R01175, EC 1.3.8.1). Catalysed by butyryl-CoA dehydrogenase: acads (140367655).
Benzoyl phosphate <=> Benzoate. Benzoyl phosphate + H2O <=> Benzoate + Orthophosphate (R01421, EC 3.6.1.7). Catalysed by acylphosphatase: 140351608, acyp1 (140370606).
D-Glucuronate <=> D-Glucuronate 1-phosphate. ATP + D-Glucuronate <=> ADP + D-Glucuronate 1-phosphate (R01476, EC 2.7.1.43). Catalysed by glucuronokinase: gkup (140367826).
Pyridoxal <=> 4-Pyridoxate. Pyridoxal + Oxygen + H2O <=> 4-Pyridoxate + Hydrogen peroxide (R01709, EC 1.2.3.1). Catalysed by aldehyde oxidase: aox6, aox5.
L-Threonine <=> Glycine. L-Threonine <=> Glycine + Acetaldehyde (R00751, EC 4.1.2.48). Catalysed by threonine aldolase: tha1 (140369208).
(S)-Lactate <=> Pyruvate. (S)-Lactate + NAD+ <=> Pyruvate + NADH + H+ (R00703, EC 1.1.1.27). Catalysed by L-lactate dehydrogenase: ldhbb (140349143), ldha (140349216), 140367098.
epsilon-Caprolactone <=> 6-Hydroxyhexanoic acid. epsilon-Caprolactone + H2O <=> 6-Hydroxyhexanoic acid (R03751, EC 3.1.1.17). Catalysed by gluconolactonase: rgn.
6-Hydroxyhexanoic acid <=> Adipate semialdehyde. 6-Hydroxyhexanoic acid + NADP+ <=> Adipate semialdehyde + NADPH + H+ (R05231, EC 1.1.1.2). Catalysed by alcohol dehydrogenase (NADP+): akr1a1a, akr1a1b.
3-Hydroxy-3-(4-methylpent-3-en-1-yl)glutaryl-CoA <=> 7-Methyl-3-oxo-6-octenoyl-CoA. 3-Hydroxy-3-(4-methylpent-3-en-1-yl)glutaryl-CoA <=> 7-Methyl-3-oxo-6-octenoyl-CoA + Acetate (R08090, EC 4.1.3.4). Catalysed by hydroxymethylglutaryl-CoA lyase: hmgcll1 (140351051), hmgcl (140370195).
3-Hydroxy-5-methylhex-4-enoyl-CoA <=> 5-Methyl-3-oxo-4-hexenoyl-CoA. 3-Hydroxy-5-methylhex-4-enoyl-CoA + NAD+ <=> 5-Methyl-3-oxo-4-hexenoyl-CoA + NADH + H+ (R08094, EC 1.1.1.35). Catalysed by 3-hydroxyacyl-CoA dehydrogenase: hadh.
O-Phospho-L-serine <=> 3-Phosphonooxypyruvate. O-Phospho-L-serine + 2-Oxoglutarate <=> 3-Phosphonooxypyruvate + L-Glutamate (R04173, EC 2.6.1.52). Catalysed by phosphoserine aminotransferase: psat1 (140347284).
Protoanemonin <=> cis-Acetylacrylate. Protoanemonin + H2O <=> cis-Acetylacrylate (R05510, EC 3.1.1.45). Catalysed by carboxymethylenebutenolidase: cmbl (140364532).
cis-4-Carboxymethylenebut-2-en-4-olide <=> 2-Maleylacetate. cis-4-Carboxymethylenebut-2-en-4-olide + H2O <=> 2-Maleylacetate (R03893, EC 3.1.1.45). Catalysed by carboxymethylenebutenolidase: cmbl.
Chloroacetaldehyde <=> Chloroacetic acid. Chloroacetaldehyde + NAD+ + H2O <=> Chloroacetic acid + NADH + H+ (R05286, EC 1.2.1.3). Catalysed by aldehyde dehydrogenase (NAD+): aldh16a1, aldh3a2b, 140368915, 140368925, 140373663.
trans-3-Chloro-2-propene-1-ol <=> trans-3-Chloroallyl aldehyde. trans-3-Chloro-2-propene-1-ol + NAD+ <=> trans-3-Chloroallyl aldehyde + NADH + H+ (R05233, EC 1.1.1.1). Catalysed by S-(hydroxymethyl)glutathione dehydrogenase / alcohol dehydrogenase: adh5, 140370419, 140370420, 140370421.
trans-3-Chloroallyl aldehyde <=> trans-3-Chloroacrylic acid. trans-3-Chloroallyl aldehyde + H2O <=> trans-3-Chloroacrylic acid + 2 H+ (R05237, EC 1.2.1.3). Catalysed by aldehyde dehydrogenase (NAD+): aldh16a1, aldh3a2b, 140368915, 140368925, 140373663.
cis-3-Chloro-2-propene-1-ol <=> cis-3-Chloroallyl aldehyde. cis-3-Chloro-2-propene-1-ol + NAD+ <=> cis-3-Chloroallyl aldehyde + NADH + H+ (R05234, EC 1.1.1.1). Catalysed by S-(hydroxymethyl)glutathione dehydrogenase / alcohol dehydrogenase: adh5, 140370419, 140370420, 140370421.
cis-3-Chloroallyl aldehyde <=> cis-3-Chloroacrylic acid. cis-3-Chloroallyl aldehyde + H2O <=> cis-3-Chloroacrylic acid + 2 H+ (R05238, EC 1.2.1.3). Catalysed by aldehyde dehydrogenase (NAD+): aldh16a1, aldh3a2b, 140368915, 140368925, 140373663.
Phenylacetaldehyde <=> Phenylacetic acid. Phenylacetaldehyde + NAD+ + H2O <=> Phenylacetic acid + NADH + H+ (R02536, EC 1.2.1.5). Catalysed by aldehyde dehydrogenase (NAD(P)+): aldh3b4, aldh3b1.
Phenylacetaldehyde <=> Phenylacetic acid. Phenylacetaldehyde + NADP+ + H2O <=> Phenylacetic acid + NADPH + H+ (R02537, EC 1.2.1.5). Catalysed by aldehyde dehydrogenase (NAD(P)+): aldh3b4, aldh3b1.
cis-2-Chloro-4-carboxymethylenebut-2-en-1,4-olide <=> 2-Chloromaleylacetate. cis-2-Chloro-4-carboxymethylenebut-2-en-1,4-olide + H2O <=> 2-Chloromaleylacetate (R05511, EC 3.1.1.45). Catalysed by carboxymethylenebutenolidase: cmbl.
trans-4-Carboxymethylenebut-2-en-4-olide <=> 2-Maleylacetate. trans-4-Carboxymethylenebut-2-en-4-olide + H2O <=> 2-Maleylacetate (R06838, EC 3.1.1.45). Catalysed by carboxymethylenebutenolidase: cmbl.
2,5-Dichloro-carboxymethylenebut-2-en-4-olide <=> 2,5-Dichloro-4-oxohex-2-enedioate. 2,5-Dichloro-carboxymethylenebut-2-en-4-olide + H2O <=> 2,5-Dichloro-4-oxohex-2-enedioate (R06835, EC 3.1.1.45). Catalysed by carboxymethylenebutenolidase: cmbl.
1-Hydroxymethylnaphthalene <=> 1-Naphthaldehyde. 1-Hydroxymethylnaphthalene + NAD+ <=> 1-Naphthaldehyde + NADH + H+ (R06917, EC 1.1.1.1). Catalysed by S-(hydroxymethyl)glutathione dehydrogenase / alcohol dehydrogenase: adh5, 140370419, 140370420, 140370421.
(2-Naphthyl)methanol <=> 2-Naphthaldehyde. (2-Naphthyl)methanol + NAD+ <=> 2-Naphthaldehyde + NADH + H+ (R06927, EC 1.1.1.1). Catalysed by S-(hydroxymethyl)glutathione dehydrogenase / alcohol dehydrogenase: adh5, 140370419, 140370420, 140370421.
Citronellyl-CoA <=> Geranoyl-CoA. Citronellyl-CoA + Acceptor <=> Geranoyl-CoA + Reduced acceptor (R08089, EC 1.3.99.-). Catalysed by citronellyl-CoA dehydrogenase: 140361577.
5-Fluoromuconolactone <=> 2-Maleylacetate. 5-Fluoromuconolactone + H2O <=> 2-Maleylacetate + Hydrofluoric acid (R08120, EC 3.1.1.45). Catalysed by carboxymethylenebutenolidase: cmbl.
4-Fluoromuconolactone <=> 2-Maleylacetate. 4-Fluoromuconolactone + H2O <=> 2-Maleylacetate + Hydrofluoric acid (R08121, EC 3.1.1.45). Catalysed by carboxymethylenebutenolidase: cmbl.
L-Fucose <=> L-Fucono-1,5-lactone. L-Fucose + NAD+ <=> L-Fucono-1,5-lactone + NADH + H+ (R08926, EC 1.1.1.122). Catalysed by D-threo-aldose 1-dehydrogenase: hsd17b14 (140358064).
L-Fuconate <=> 2-Dehydro-3-deoxy-L-fuconate. L-Fuconate <=> 2-Dehydro-3-deoxy-L-fuconate + H2O (R03688, EC 4.2.1.68). Catalysed by L-fuconate dehydratase: enosf1 (140364703).
2,3,5-Trichlorodienelactone <=> 2,3,5-Trichloromaleylacetate. 2,3,5-Trichlorodienelactone + H2O <=> 2,3,5-Trichloromaleylacetate (R09136, EC 3.1.1.45). Catalysed by carboxymethylenebutenolidase: cmbl.
3-Chloro-2-methyldienelactone <=> 3-Chloro-2-methylmaleylacetate. 3-Chloro-2-methyldienelactone + H2O <=> 3-Chloro-2-methylmaleylacetate (R09220, EC 3.1.1.45). Catalysed by carboxymethylenebutenolidase: cmbl.
2-Chloro-5-methyl-cis-dienelactone <=> 2-Chloro-5-methylmaleylacetate. 2-Chloro-5-methyl-cis-dienelactone + H2O <=> 2-Chloro-5-methylmaleylacetate (R09222, EC 3.1.1.45). Catalysed by carboxymethylenebutenolidase: cmbl.

[Other genes on the map]
amacr (140367951): alpha-methylacyl-CoA racemase [K01796; EC 5.1.99.4]
fuom (140351421): L-fucose mutarotase [K02431; EC 5.1.3.29]
pdhx (140349026): dihydrolipoamide dehydrogenase-binding protein of pyruvate dehydrogenase complex [K13997]

[Modules complete in this genome]
Pentose phosphate pathway (Pentose phosphate cycle) (M00004)
Pentose phosphate pathway, oxidative phase, glucose-6P => ribulose-5P (M00006)
Pentose phosphate pathway, non-oxidative phase, fructose-6P => ribose-5P (M00007)
